Reactions with no subsystem in Peptostreptococcus stomatis DSM 17678
Subsystem of Peptostreptococcus_stomatis_DSM_17678 (opencobra/cobratoolbox), a genome-scale metabolic model of Peptostreptococcus stomatis DSM 17678. It holds 1 reaction.

1. biomass081
   41.257 H+ + 0.26101 L-glutamate(1-) + 41.2914 ATP + 0.0079397 2-Demethylmenaquinone 8 + 0.0079397 acyl carrier protein + 0.0079397 CoA + 0.0079397 NADP+ + 0.0079397 NAD+ + 0.042403 GTP + 0.26101 L-glutamine + 0.017023 dTTP + 0.026124 CTP + 0.017023 dATP + 0.009854 dCTP + 0.009854 dGTP + 0.0079397 Adenosylcobalamin + 0.14833 L-aspartate(1-) + 0.26756 L-alanine + 0.40933 Glycine + 0.0079397 10-Formyltetrahydrofolate + 0.0079397 5,6,7,8-Tetrahydrofolate + 0.081948 L-histidine + 0.34746 L-leucine + 0.18684 L-threonine + 0.056954 L-cysteine + 0.1934 L-argininium(1+) + 0.14833 L-asparagine + 0.0079397 S-Adenosyl-L-methionine + 0.1135 L-methionine + 0.0079397 calcium(2+) + 0.0085871 Phosphatidylglycerol (dioctadecanoyl, n-C18:0) + 0.0085871 cardiolipin (tetraoctadecanoyl, n-C18:0) + 0.0085871 Phosphatidylglycerol (14-methyl-hexadecanoyl, anteiso-C17) + 0.0085871 cardiolipin (14-methyl-hexadecanoyl, anteiso-C17) + 0.0085871 Phosphatidylglycerol (15-methyl-hexadecanoyl, iso-C17) + 0.0085871 cardiolipin (15-methyl-hexadecanoyl, iso-C17) + 0.028225 UTP + 0.21675 L-serine + 0.0079397 Ubiquinone-8 + 0.0079397 Co2+ + 0.0079397 Cu2+ + 0.3237 L-lysinium(1+) + 0.0079397 Menaquinone 8 + 0.0079397 Fe2+ + 0.0079397 Fe3+ + 0.0079397 Riboflavin + 0.0079397 FAD + 0.0079397 Reduced glutathione + 0.17619 L-phenylalanine + 0.16103 L-proline + 0.11104 L-tyrosine + 0.0079397 Protoheme + 0.27043 L-isoleucine + 0.0079397 potassium + 0.0079397 5-Methyltetrahydrofolate + 0.0079397 magnesium + 0.0079397 Mn2+ + 0.0079397 Putrescine + 0.0018061 Undecaprenyl diphosphate + 0.0018061 Peptidoglycan polymer (n subunits) + 0.0079397 Pyridoxal 5'-phosphate + 0.0085871 phosphatidylethanolamine (dioctadecanoyl, n-C18:0) + 0.0085871 Phosphatidylethanolamine (14-methyl-hexadecanoyl, anteiso-C17) + 0.0085871 Phosphatidylethanolamine (15-methyl-hexadecanoyl, iso-C17) + 0.0079397 Siroheme + 0.0079397 sulfate + 0.0079397 Spermidine + 0.0018061 Stearoyllipoteichoic acid (n=24), linked, unsubstituted + 0.0018061 Anteisoheptadecanoyllipoteichoic acid (n=24), linked, unsubstituted + 0.0018061 Isoheptadecanoyllipoteichoic acid (n=24), linked, unsubstituted + 0.0018061 Stearoyllipoteichoic acid (n=24), linked, glucose substituted + 0.0018061 Anteisoheptadecanoyllipoteichoic acid (n=24), linked, glucose substituted + 0.0018061 Isoheptadecanoyllipoteichoic acid (n=24), linked, glucose substituted + 0.0018061 Stearoyllipoteichoic acid (n=24), linked, D-alanine substituted + 0.0018061 Anteisoheptadecanoyllipoteichoic acid (n=24), linked, D-alanine substituted + 0.0018061 Isoheptadecanoyllipoteichoic acid (n=24), linked, D-alanine substituted + 0.0018061 minor teichoic acid (acetylgalactosamine glucose phosphate, n=30) + 0.0018061 Stearoyllipoteichoic acid (n=24), linked, N-acetyl-D-glucosamine + 0.0018061 Anteisoheptadecanoyllipoteichoic acid (n=24), linked, N-acetyl-D-glucosamine + 0.0018061 Isoheptadecanoyllipoteichoic acid (n=24), linked, N-acetyl-D-glucosamine + 0.0018061 glycerol teichoic acid (n=45), linked, D-ala substituted + 0.0018061 glycerol teichoic acid (n=45), linked, glucose substituted + 0.0018061 glycerol teichoic acid (n=45), linked, unsubstituted + 0.0079397 Thiamine diphosphate + 0.054496 L-tryptophan + 0.30772 L-valine + 0.0079397 Zinc + DNA replication + Protein biosynthesis + 0.0079397 Chloride + RNA transcription => 45.354 H2O + 41.257 ADP + 41.2491 phosphate + 0.1849 Diphosphate + 0.0079397 apoprotein + 0.0079397 Cobinamide + Produced biomass + 0.0079397 5,6-Dimethylbenzimidazole + 0.0072242 Peptidoglycan polymer (n-1 subunits)  (cytosol)